trehalose degradation II (cytosolic) in Phenylobacterium zucineum
Subsystem of Phenylobacterium-zucineum (paromita98/RECONSTRUCTION-OF-GENOME-SCALE-METABOLIC-MODEL), a genome-scale metabolic model of Phenylobacterium zucineum. It holds 6 reactions and 2 genes.

- H2O + TRHL → 2 D-Glucose in the cytosol. alpha,alpha-Trehalose glucohydrolase (EC 3.2.1.28), encoded by NC_011144_1_3689156_3690985.
- D-Glucose + ATP → H+ + ADP + D-glucose-6-phosphate in the cytosol. ATP:D-glucose 6-phosphotransferase (EC 2.7.1.1, 2.7.1.2), encoded by NC_011144_1_3685032_3684079.
- H2O + TRHL → 2 ALPHA-D-GLUCOSE in the cytosol. R06103 (EC 3.2.1.28), encoded by NC_011144_1_3689156_3690985.
- ATP + ALPHA-D-GLUCOSE → H+ + ADP + 6-O-phosphonato-alpha-D-glucopyranose in the cytosol. ATP:alpha-D-glucose 6-phosphotransferase (EC 2.7.1.1, 2.7.1.2), encoded by NC_011144_1_3685032_3684079.
- H2O + TRHL → 2 beta-D-Glucose in the cytosol. Trehalase (EC 3.2.1.28), encoded by NC_011144_1_3689156_3690985.
- beta-D-Glucose + ATP → H+ + ADP + beta-D-Glucose 6-phosphate in the cytosol. ATP:beta-D-glucose 6-phosphotransferase (EC 2.7.1.1, 2.7.1.2), encoded by NC_011144_1_3685032_3684079.

Genes: NC_011144_1_3689156_3690985, NC_011144_1_3685032_3684079